Gut microbiome atlas model msp_0383: Peptidoglycan biosynthesis
Organism: Dialister succinatiphilus (metagenomic species pangenome msp_0383)
8 reactions.
The model file names no subsystems; reactions are grouped by the subsystem or pathway that their identifiers have in BiGG, VMH, KEGG or MetaCyc, so a group may be only a fragment of its pathway.

- ATP + Ala-Ala + UDP-N-acetylmuramoyl-L-alanyl-D-glutamyl-L-lysine → ADP + Phosphate + H+ + UDP-N-acetylmuramoyl-L-alanyl-D-glutamyl-L-lysyl-D-alanyl-D-alanine in the cytosol. UDP-N-acetylmuramoyl-L-alanyl-D-glutamyl-L-lysine:alanyl-D-alanine (EC 6.3.2.10), no gene assigned.
- ATP + Ala-Ala + UDP-N-acetylmuramoyl-L-alanyl-gamma-D-glutamyl-L-lysine → ADP + Phosphate + H+ + UDPMurAc(oyl-L-Ala-D-gamma-Glu-L-Lys-D-Ala-D-Ala) in the cytosol. UDP-N-acetylmuramoyl-L-alanyl-D-glutamyl-L-lysine:alanyl-D-alanine (EC 6.3.2.10), no gene assigned.
- Undecaprenylphosphate + UDPMurAc(oyl-L-Ala-D-gamma-Glu-L-Lys-D-Ala-D-Ala) ⇌ UMP + MurAc(oyl-L-Ala-D-gamma-Glu-L-Lys-D-Ala-D-Ala)-diphospho- undecaprenol in the cytosol. UDPMurAc(oyl-L-Ala-D-gamma-Glu-L-Lys-D-Ala-D-Ala):undecaprenyl- (EC 2.7.8.13), no gene assigned.
- Undecaprenylphosphate + UDP-N-acetylmuramoyl-L-alanyl-D-glutamyl-6-carboxy-L-lysyl-D-alanyl- D-alanine ⇌ UMP + Undecaprenyl-diphospho-N-acetylmuramoyl-L-alanyl-D-glutamyl-meso-2-6-diaminopimeloyl-D-alanyl-D-alanine in the cytosol. UDPMurAc(oyl-L-Ala-D-gamma-Glu-L-Lys-D-Ala-D-Ala):undecaprenyl- (EC 2.7.8.13), no gene assigned.
- UDP-N-acetylglucosamine + Undecaprenyl-diphospho-N-acetylmuramoyl-L-alanyl-D-glutamyl-meso-2-6-diaminopimeloyl-D-alanyl-D-alanine ⇌ UDP + Undecaprenyl-diphospho-N-acetylmuramoyl--N-acetylglucosamine-L-ala-D-glu-meso-2-6-diaminopimeloyl-D-ala-D-ala in the cytosol. UDP-N-acetylglucosamine-N-acetylmuramyl-(pentapeptide)pyrophosphoryl-undecaprenol N-acetylglucosamine transferase (EC 2.4.1.227), no gene assigned.
- UDP-N-acetylglucosamine + MurAc(oyl-L-Ala-D-gamma-Glu-L-Lys-D-Ala-D-Ala)-diphospho- undecaprenol ⇌ UDP + Undecaprenyl-diphospho-N-acetylmuramoyl-(N-acetylglucosamine)-L-alanyl-gamma-D-glutamyl-L-lysyl-D-alanyl-D-alanine in the cytosol. UDP-N-acetylglucosamine-N-acetylmuramyl-(pentapeptide)pyrophosphoryl-undecaprenol N-acetylglucosamine transferase (EC 2.4.1.227), no gene assigned.
- ATP + NH3 + Undecaprenyl-diphospho-N-acetylmuramoyl-(N-acetylglucosamine)-L-alanyl-gamma-D-glutamyl-L-lysyl-D-alanyl-D-alanine → ADP + Phosphate + H+ + Undecaprenyl-diphospho-N-acetylmuramoyl-(N-acetylglucosamine)-L-alanyl-D-isoglutaminyl-L-lysyl-D-alanyl-D-alanine in the cytosol. Undecaprenyl-diphospho-N-acetylmuramoyl-(N-acetylglucosamine)- (EC 6.3.1.2), no gene assigned.
- H2O + Bactoprenyl diphosphate → Phosphate + H+ + Undecaprenylphosphate in the cytosol. Undecaprenyl-diphosphate phosphohydrolase (EC 3.6.1.27), no gene assigned.